# Phenylalanine, tyrosine and tryptophan biosynthesis - Pseudomonas aeruginosa LES431
KEGG pathway pael00400
Organism: Pseudomonas aeruginosa LES431 (Prokaryotes > Bacteria > other Gammaproteobacteria > Pseudomonas)
Genes are placed on KEGG's reference pathway by orthology. The organism may not use every step.
Class: Metabolism > Amino acid metabolism

Shikimate pathway, phosphoenolpyruvate + erythrose-4P => chorismate (module M00022, complete in this genome)
(1) Phosphoenolpyruvate + D-Erythrose 4-phosphate => 2-Dehydro-3-deoxy-D-arabino-heptonate 7-phosphate. Phosphoenolpyruvate + D-Erythrose 4-phosphate + H2O <=> 2-Dehydro-3-deoxy-D-arabino-heptonate 7-phosphate + Orthophosphate (R01826, EC 2.5.1.54). Catalysed by 3-deoxy-7-phosphoheptulonate synthase: T223_03695, T223_10700, T223_11210, T223_17495, T223_18305.
(2) 2-Dehydro-3-deoxy-D-arabino-heptonate 7-phosphate => 3-Dehydroquinate. 2-Dehydro-3-deoxy-D-arabino-heptonate 7-phosphate <=> 3-Dehydroquinate + Orthophosphate (R03083, EC 4.2.3.4). Catalysed by 3-dehydroquinate synthase: T223_27770.
(3) 3-Dehydroquinate <=> 3-Dehydroshikimate. 3-Dehydroquinate <=> 3-Dehydroshikimate + H2O (R03084, EC 4.2.1.10). Catalysed by 3-dehydroquinate dehydratase II: T223_01215, T223_26785.
(4) 3-Dehydroshikimate <=> Shikimate. Shikimate + NADP+ <=> 3-Dehydroshikimate + NADPH + H+ (R02413, EC 1.1.1.25). Catalysed by shikimate dehydrogenase: aroE (T223_00125).
(5) Shikimate => Shikimate 3-phosphate. ATP + Shikimate <=> ADP + Shikimate 3-phosphate (R02412, EC 2.7.1.71). Catalysed by shikimate kinase: aroK (T223_27775).
(6) Shikimate 3-phosphate <=> 5-O-(1-Carboxyvinyl)-3-phosphoshikimate. Phosphoenolpyruvate + Shikimate 3-phosphate <=> Orthophosphate + 5-O-(1-Carboxyvinyl)-3-phosphoshikimate (R03460, EC 2.5.1.19). Catalysed by cyclohexadieny/prephenate dehydrogenase / 3-phosphoshikimate 1-carboxyvinyltransferase: T223_09565.
(7) 5-O-(1-Carboxyvinyl)-3-phosphoshikimate => Chorismate. 5-O-(1-Carboxyvinyl)-3-phosphoshikimate <=> Chorismate + Orthophosphate (R01714, EC 4.2.3.5). Catalysed by chorismate synthase: T223_18660.

Tryptophan biosynthesis, chorismate => tryptophan (module M00023, complete in this genome)
(1) Chorismate => Anthranilate. Chorismate + Ammonia <=> Anthranilate + Pyruvate + H2O (R00985, EC 4.1.3.27). Catalysed by anthranilate synthase component I: T223_03085, T223_22090; anthranilate synthase component II: T223_03205, T223_22085. Alternatively: Chorismate + L-Glutamine <=> Anthranilate + Pyruvate + L-Glutamate (R00986, EC 4.1.3.27). Catalysed by anthranilate synthase component I: T223_03085, T223_22090; anthranilate synthase component II: T223_03205, T223_22085.
(2) Anthranilate <=> N-(5-Phospho-D-ribosyl)anthranilate. N-(5-Phospho-D-ribosyl)anthranilate + Diphosphate <=> Anthranilate + 5-Phospho-alpha-D-ribose 1-diphosphate (R01073, EC 2.4.2.18). Catalysed by anthranilate phosphoribosyltransferase: trpD (T223_03210).
(3) N-(5-Phospho-D-ribosyl)anthranilate <=> 1-(2-Carboxyphenylamino)-1-deoxy-D-ribulose 5-phosphate (R03509, EC 5.3.1.24). Catalysed by phosphoribosylanthranilate isomerase: T223_09815.
(4) 1-(2-Carboxyphenylamino)-1-deoxy-D-ribulose 5-phosphate <=> Indoleglycerol phosphate. 1-(2-Carboxyphenylamino)-1-deoxy-D-ribulose 5-phosphate <=> Indoleglycerol phosphate + CO2 + H2O (R03508, EC 4.1.1.48). Catalysed by indole-3-glycerol phosphate synthase: trpC (T223_03215).
(5) Indoleglycerol phosphate <=> L-Tryptophan. L-Serine + Indoleglycerol phosphate <=> L-Tryptophan + D-Glyceraldehyde 3-phosphate + H2O (R02722, EC 4.2.1.20). Catalysed by tryptophan synthase alpha chain: trpA (T223_00180); tryptophan synthase beta chain: T223_00185.

Phenylalanine biosynthesis, chorismate => phenylpyruvate => phenylalanine (module M00024, complete in this genome)
(1) Chorismate <=> Prephenate (R01715, EC 5.4.99.5). Catalysed by chorismate mutase: T223_28520; chorismate mutase / prephenate dehydratase: T223_09555.
(2) Prephenate => Phenylpyruvate. Prephenate <=> Phenylpyruvate + H2O + CO2 (R01373, EC 4.2.1.51, 4.2.1.91). Catalysed by cyclohexadienyl dehydratase: T223_07655; chorismate mutase / prephenate dehydratase: T223_09555.
(3) Phenylpyruvate <=> L-Phenylalanine. L-Phenylalanine + 2-Oxoglutarate <=> Phenylpyruvate + L-Glutamate (R00694, EC 2.6.1.1, 2.6.1.57, 2.6.1.9). Catalysed by aspartate aminotransferase: T223_22725; histidinol-phosphate aminotransferase: T223_09560, T223_14185, T223_24650; aromatic-amino-acid transaminase: T223_09665.

Tyrosine biosynthesis, chorismate => arogenate => tyrosine (module M00040, complete in this genome)
(1) Chorismate <=> Prephenate. Reaction R01715 (T223_28520, T223_09555), as in step 1 of module M00024.
(2) Prephenate => L-Arogenate. Oxaloacetate + L-Arogenate <=> L-Aspartate + Prephenate (R01731, EC 2.6.1.57). Catalysed by aromatic-amino-acid transaminase: T223_09665.
(3) L-Arogenate => L-Tyrosine. L-Arogenate + NAD+ <=> L-Tyrosine + CO2 + NADH + H+ (R00732, EC 1.3.1.43). Catalysed by cyclohexadieny/prephenate dehydrogenase / 3-phosphoshikimate 1-carboxyvinyltransferase: T223_09565.

Tyrosine biosynthesis, chorismate => HPP => tyrosine (module M00025, partly present)
(1) Chorismate <=> Prephenate. Reaction R01715 (T223_28520, T223_09555), as in step 1 of module M00024.
(2) Prephenate <=> 3-(4-Hydroxyphenyl)pyruvate. Prephenate + NAD+ <=> 3-(4-Hydroxyphenyl)pyruvate + CO2 + NADH + H+ (R01728, EC 1.3.1.12). Catalysed by cyclohexadieny/prephenate dehydrogenase / 3-phosphoshikimate 1-carboxyvinyltransferase: T223_09565.
(3) 3-(4-Hydroxyphenyl)pyruvate <=> L-Tyrosine. L-Tyrosine + 2-Oxoglutarate <=> 3-(4-Hydroxyphenyl)pyruvate + L-Glutamate (R00734, EC 2.6.1.1, 2.6.1.57, 2.6.1.9). Catalysed by aspartate aminotransferase: T223_22725; histidinol-phosphate aminotransferase: T223_09560, T223_14185, T223_24650; aromatic-amino-acid transaminase: T223_09665.

Further reactions
* L-Arogenate => L-Phenylalanine. L-Arogenate <=> L-Phenylalanine + H2O + CO2 (R00691, EC 4.2.1.51, 4.2.1.91). Catalysed by cyclohexadienyl dehydratase: T223_07655; chorismate mutase / prephenate dehydratase: T223_09555.
* 3-Dehydroshikimate => 3,4-Dihydroxybenzoate. 3-Dehydroshikimate <=> 3,4-Dihydroxybenzoate + H2O (R01627, EC 4.2.1.118). Catalysed by 3-dehydroshikimate dehydratase: T223_01200.
* Shikimate <=> 3-Dehydroshikimate. Shikimate + NAD+ <=> 3-Dehydroshikimate + NADH + H+ (R06847, EC 1.1.1.24). Catalysed by quinate/shikimate dehydrogenase (NAD+): T223_01210.
* Indoleglycerol phosphate <=> Indole. Indoleglycerol phosphate <=> Indole + D-Glyceraldehyde 3-phosphate (R02340, EC 4.2.1.20). Catalysed by tryptophan synthase alpha chain: trpA; tryptophan synthase beta chain: T223_00185.
* Indole => L-Tryptophan. L-Serine + Indole <=> L-Tryptophan + H2O (R00674, EC 4.2.1.20). Catalysed by tryptophan synthase alpha chain: trpA; tryptophan synthase beta chain: T223_00185.
* L-Phenylalanine => L-Tyrosine. Tetrahydrobiopterin + L-Phenylalanine + Oxygen <=> Dihydrobiopterin + L-Tyrosine + H2O (R01795, EC 1.14.16.1). Catalysed by phenylalanine-4-hydroxylase: phhA (T223_22715).
* Quinate <=> 3-Dehydroquinate. Quinate + NAD+ <=> 3-Dehydroquinate + NADH + H+ (R01872, EC 1.1.1.24). Catalysed by quinate/shikimate dehydrogenase (NAD+): T223_01210.

Modules complete in this genome
* Shikimate pathway, phosphoenolpyruvate + erythrose-4P => chorismate (M00022)
* Tryptophan biosynthesis, chorismate => tryptophan (M00023)
* Phenylalanine biosynthesis, chorismate => phenylpyruvate => phenylalanine (M00024)
* Tyrosine biosynthesis, chorismate => arogenate => tyrosine (M00040)
